One subsystem of C2R02 (sirno/niche_expansion_data), a genome-scale metabolic model of an organism or community that the file does not name: 34 reactions and 36 genes.
The model file names no subsystems; reactions are grouped by the subsystem or pathway that their identifiers have in BiGG, VMH, KEGG or MetaCyc, so a group may be only a fragment of its pathway.

reaction | equation | compartment | EC | gene rule | PMID
Acetaldehyde reversible transport | Acetaldehyde [extracellular space] <-> Acetaldehyde [cytosol] | several | - | none (spontaneous) | -
N-acetyl-D-mannosamine transport via PTS | Phosphoenolpyruvate [cytosol] + N-Acetyl-D-mannosamine [extracellular space] -> N-Acetyl-D-mannosamine 6-phosphate [cytosol] + Pyruvate [cytosol] | several | - | SEED_fig_6666666_304726_peg_4665 | -
L alanine reversible transport via proton symport | L-Alanine [extracellular space] + H+ [extracellular space] <-> L-Alanine [cytosol] + H+ [cytosol] | several | - | SEED_fig_6666666_304726_peg_1464 or SEED_fig_6666666_304726_peg_547 or SEED_fig_6666666_304726_peg_638 | -
Alanine-Sodium symporter | L-Alanine [extracellular space] + Sodium [extracellular space] -> L-Alanine [cytosol] + Sodium [cytosol] | several | - | SEED_fig_6666666_304726_peg_1464 | -
L arganine reversible transport via proton symport | L-Arginine [extracellular space] + H+ [extracellular space] -> L-Arginine [cytosol] + H+ [cytosol] | several | - | SEED_fig_6666666_304726_peg_3172 | -
Lysine/Cadaverine antiporter | 1,5-Diaminopentane [cytosol] + H+ [extracellular space] + L-Lysine [extracellular space] -> H+ [cytosol] + L-Lysine [cytosol] + 1,5-Diaminopentane [extracellular space] | several | - | SEED_fig_6666666_304726_peg_3172 | -
CO2 transporter via diffusion | CO2 [extracellular space] <-> CO2 [cytosol] | several | - | none (spontaneous) | -
Deoxycytidine transport in via proton symport | Deoxycytidine [extracellular space] + H+ [extracellular space] -> Deoxycytidine [cytosol] + H+ [cytosol] | several | - | SEED_fig_6666666_304726_peg_1796 | -
Deoxyribose transport via ABC system | ATP [cytosol] + H2O [cytosol] + Deoxyribose [extracellular space] -> ADP [cytosol] + H+ [cytosol] + Phosphate [cytosol] + Deoxyribose [cytosol] | several | - | SEED_fig_6666666_304726_peg_1377 and SEED_fig_6666666_304726_peg_1378 and SEED_fig_6666666_304726_peg_4348 | -
Ethanolamine transport via diffusion  extracellular | Ethanolamine [extracellular space] <-> Ethanolamine [cytosol] | several | - | - | -
Fructose transport via PEP:Pyr PTS (f6p generating) | Phosphoenolpyruvate [cytosol] + D-Fructose [extracellular space] -> D-Fructose 6-phosphate [cytosol] + Pyruvate [cytosol] | several | - | SEED_fig_6666666_304726_peg_4665 | -
L-fucose transport via proton symport | L-Fucose [extracellular space] + H+ [extracellular space] <-> L-Fucose [cytosol] + H+ [cytosol] | several | - | SEED_fig_6666666_304726_peg_2669 | -
D-glucose transport in via proton symport | D-Glucose [extracellular space] + H+ [extracellular space] -> D-Glucose [cytosol] + H+ [cytosol] | several | - | SEED_fig_6666666_304726_peg_3208 | -
Glycine reversible transport via proton symport | Glycine [extracellular space] + H+ [extracellular space] <-> Glycine [cytosol] + H+ [cytosol] | several | - | SEED_fig_6666666_304726_peg_1464 or SEED_fig_6666666_304726_peg_547 | -
H2O transport via diffusion | H2O [extracellular space] <-> H2O [cytosol] | several | - | none (spontaneous) | -
H2St | Hydrogen sulfide [extracellular space] <-> Hydrogen sulfide [cytosol] | several | - | none (spontaneous) | -
Potassium reversible transport  via proton symport | H+ [extracellular space] + Potassium [extracellular space] -> H+ [cytosol] + Potassium [cytosol] | several | - | SEED_fig_6666666_304726_peg_3029 or SEED_fig_6666666_304726_peg_3121 or SEED_fig_6666666_304726_peg_61 or SEED_fig_6666666_304726_peg_717 | -
Lactose transport via proton symport | H+ [extracellular space] + Lactose [extracellular space] <-> H+ [cytosol] + Lactose [cytosol] | several | - | - | -
Melibiose transport in via symport | H+ [extracellular space] + Melibiose [extracellular space] -> H+ [cytosol] + Melibiose [cytosol] | several | - | SEED_fig_6666666_304726_peg_3763 | -
Sodium proton antiporter  HNA is 11 | Sodium [cytosol] + H+ [extracellular space] -> H+ [cytosol] + Sodium [extracellular space] | several | - | SEED_fig_6666666_304726_peg_1544 or SEED_fig_6666666_304726_peg_22 or SEED_fig_6666666_304726_peg_23 or SEED_fig_6666666_304726_peg_24 or SEED_fig_6666666_304726_peg_25 or SEED_fig_6666666_304726_peg_26 or SEED_fig_6666666_304726_peg_27 or SEED_fig_6666666_304726_peg_4403 or SEED_fig_6666666_304726_peg_872 or (SEED_fig_6666666_304726_peg_22 and SEED_fig_6666666_304726_peg_27 and SEED_fig_6666666_304726_peg_778) or (SEED_fig_6666666_304726_peg_22 and SEED_fig_6666666_304726_peg_27 and SEED_fig_6666666_304726_peg_781) or (SEED_fig_6666666_304726_peg_22 and SEED_fig_6666666_304726_peg_26 and SEED_fig_6666666_304726_peg_27 and SEED_fig_6666666_304726_peg_778) or (SEED_fig_6666666_304726_peg_22 and SEED_fig_6666666_304726_peg_26 and SEED_fig_6666666_304726_peg_27 and SEED_fig_6666666_304726_peg_781) or (SEED_fig_6666666_304726_peg_22 and SEED_fig_6666666_304726_peg_27 and SEED_fig_6666666_304726_peg_778 and SEED_fig_6666666_304726_peg_783) or (SEED_fig_6666666_304726_peg_22 and SEED_fig_6666666_304726_peg_27 and SEED_fig_6666666_304726_peg_778 and SEED_fig_6666666_304726_peg_785) or (SEED_fig_6666666_304726_peg_22 and SEED_fig_6666666_304726_peg_27 and SEED_fig_6666666_304726_peg_781 and SEED_fig_6666666_304726_peg_783) or (SEED_fig_6666666_304726_peg_22 and SEED_fig_6666666_304726_peg_27 and SEED_fig_6666666_304726_peg_781 and SEED_fig_6666666_304726_peg_785) or (SEED_fig_6666666_304726_peg_22 and SEED_fig_6666666_304726_peg_26 and SEED_fig_6666666_304726_peg_27 and SEED_fig_6666666_304726_peg_778 and SEED_fig_6666666_304726_peg_783) or (SEED_fig_6666666_304726_peg_22 and SEED_fig_6666666_304726_peg_26 and SEED_fig_6666666_304726_peg_27 and SEED_fig_6666666_304726_peg_778 and SEED_fig_6666666_304726_peg_785) or (SEED_fig_6666666_304726_peg_22 and SEED_fig_6666666_304726_peg_26 and SEED_fig_6666666_304726_peg_27 and SEED_fig_6666666_304726_peg_781 and SEED_fig_6666666_304726_peg_783) or (SEED_fig_6666666_304726_peg_22 and SEED_fig_6666666_304726_peg_26 and SEED_fig_6666666_304726_peg_27 and SEED_fig_6666666_304726_peg_781 and SEED_fig_6666666_304726_peg_785) or (SEED_fig_6666666_304726_peg_22 and SEED_fig_6666666_304726_peg_27 and SEED_fig_6666666_304726_peg_778 and SEED_fig_6666666_304726_peg_783 and SEED_fig_6666666_304726_peg_785) or (SEED_fig_6666666_304726_peg_22 and SEED_fig_6666666_304726_peg_27 and SEED_fig_6666666_304726_peg_781 and SEED_fig_6666666_304726_peg_783 and SEED_fig_6666666_304726_peg_785) or (SEED_fig_6666666_304726_peg_22 and SEED_fig_6666666_304726_peg_26 and SEED_fig_6666666_304726_peg_27 and SEED_fig_6666666_304726_peg_778 and SEED_fig_6666666_304726_peg_783 and SEED_fig_6666666_304726_peg_785) or (SEED_fig_6666666_304726_peg_22 and SEED_fig_6666666_304726_peg_26 and SEED_fig_6666666_304726_peg_27 and SEED_fig_6666666_304726_peg_781 and SEED_fig_6666666_304726_peg_783 and SEED_fig_6666666_304726_peg_785) | -
Sodium proton antiporter (H:NA is 1.5) | 2 Sodium [cytosol] + 3 H+ [extracellular space] -> 3 H+ [cytosol] + 2 Sodium [extracellular space] | several | - | SEED_fig_6666666_304726_peg_3707 | -
Ammonia reversible transport | Ammonium [extracellular space] <-> Ammonium [cytosol] | several | - | SEED_fig_6666666_304726_peg_2684 (can also be spontaneous) | -
NO transport (diffusion) | Nitric oxide [extracellular space] <-> Nitric oxide [cytosol] | several | - | - | -
O2 transport  diffusion | O2 [extracellular space] <-> O2 [cytosol] | several | - | none (spontaneous) | -
Phosphate reversible transport via symport | H+ [extracellular space] + Phosphate [extracellular space] <-> H+ [cytosol] + Phosphate [cytosol] | several | - | SEED_fig_6666666_304726_peg_1173 or SEED_fig_6666666_304726_peg_2555 | -
L proline reversible transport via proton symport | H+ [extracellular space] + L-Proline [extracellular space] <-> H+ [cytosol] + L-Proline [cytosol] | several | - | SEED_fig_6666666_304726_peg_2340 | -
Na+/Proline-L symporter | Sodium [extracellular space] + L-Proline [extracellular space] -> Sodium [cytosol] + L-Proline [cytosol] | several | - | SEED_fig_6666666_304726_peg_2340 | -
Pyridoxine transport via diffusion | Pyridoxine [extracellular space] <-> Pyridoxine [cytosol] | several | - | - | -
L-serine via sodium symport | Sodium [extracellular space] + L-Serine [extracellular space] -> Sodium [cytosol] + L-Serine [cytosol] | several | - | SEED_fig_6666666_304726_peg_8 | -
Spermidine transport out via proton antiport | Spermidine [cytosol] + H+ [extracellular space] -> H+ [cytosol] + Spermidine [extracellular space] | several | - | SEED_fig_6666666_304726_peg_2584 | -
L sorbose reversible transport | L Sorbose [extracellular space] <-> L Sorbose [cytosol] | several | - | - | -
L-threonine  via sodium symport | Sodium [extracellular space] + L-Threonine [extracellular space] -> Sodium [cytosol] + L-Threonine [cytosol] | several | - | SEED_fig_6666666_304726_peg_8 | -
Urea transport via facilitate diffusion | Urea [extracellular space] <-> Urea [cytosol] | several | - | - | -
Uridine transport in via proton symport | H+ [extracellular space] + Uridine [extracellular space] -> H+ [cytosol] + Uridine [cytosol] | several | - | SEED_fig_6666666_304726_peg_1796 | -

Genes: SEED_fig_6666666_304726_peg_4665, SEED_fig_6666666_304726_peg_1464, SEED_fig_6666666_304726_peg_547, SEED_fig_6666666_304726_peg_638, SEED_fig_6666666_304726_peg_3172, SEED_fig_6666666_304726_peg_1796, SEED_fig_6666666_304726_peg_1377, SEED_fig_6666666_304726_peg_1378, SEED_fig_6666666_304726_peg_4348, SEED_fig_6666666_304726_peg_2669, SEED_fig_6666666_304726_peg_3208, SEED_fig_6666666_304726_peg_3029, SEED_fig_6666666_304726_peg_3121, SEED_fig_6666666_304726_peg_61, SEED_fig_6666666_304726_peg_717, SEED_fig_6666666_304726_peg_3763, SEED_fig_6666666_304726_peg_1544, SEED_fig_6666666_304726_peg_22, SEED_fig_6666666_304726_peg_23, SEED_fig_6666666_304726_peg_24, SEED_fig_6666666_304726_peg_25, SEED_fig_6666666_304726_peg_26, SEED_fig_6666666_304726_peg_27, SEED_fig_6666666_304726_peg_4403, SEED_fig_6666666_304726_peg_872, SEED_fig_6666666_304726_peg_778, SEED_fig_6666666_304726_peg_781, SEED_fig_6666666_304726_peg_783, SEED_fig_6666666_304726_peg_785, SEED_fig_6666666_304726_peg_3707, SEED_fig_6666666_304726_peg_2684, SEED_fig_6666666_304726_peg_1173, SEED_fig_6666666_304726_peg_2555, SEED_fig_6666666_304726_peg_2340, SEED_fig_6666666_304726_peg_8, SEED_fig_6666666_304726_peg_2584

Subsystem: Transport, extracellular